Model Exported from COBRA Toolbox (hongzhonglu/yeast_GEM_multi_omics_analysis): Purine metabolism
Organism: Saccharomyces cerevisiae S288C
74 reactions and 42 genes.

1. 3',5'-cyclic-nucleotide phosphodiesterase (r_0033)
   3',5'-cyclic AMP + H2O => AMP + H+  (cytoplasm)
   Genes: PDE1 or PDE2

2. 3',5'-cyclic-nucleotide phosphodiesterase (r_0034)
   3',5'-cyclic dAMP + H2O => dAMP + H+  (cytoplasm)
   Genes: PDE2

3. 5'-nucleotidase (dAMP) (r_1614)
   dAMP + H2O => 2'-deoxyadenosine + phosphate  (cytoplasm)
   Genes: YGK1 or YBR242W

4. deoxyadenylate kinase (r_1729)
   ATP + dAMP <=> ADP + dADP  (cytoplasm)
   Genes: FAP7

5. guanylate kinase (GMP:dATP) (r_0529)
   dATP + GMP <=> dADP + GDP  (cytoplasm)
   Genes: GUK1

6. nucleoside diphosphate kinase (r_0796)
   ATP + dADP => ADP + dATP  (cytoplasm)
   Genes: YNK1

7. dATP deamination (r_1723)
   dATP + H+ + H2O => ammonium + dITP  (cytoplasm)

8. nucleoside diphosphate kinase (r_0802)
   ATP + dIDP <=> ADP + dITP  (cytoplasm)
   Genes: YNK1

9. Inosine triphosphate pyrophosphatase (ITPase) (Inosine triphosphatase) (EC 3.6.1.9) (Hydroxylaminopurine sensitivity protein 1) (Non-canonical purine NTP pyrophosphatase) (Non-standard purine NTP pyrophosphatase) (Nucleoside-triphosphate diphosphatase) (Nucleoside-triphosphate pyrophosphatase) (NTPase) (r_4266)
   dATP + H2O => dAMP + diphosphate + H+  (cytoplasm)
   Genes: HAM1
   Note: added after new annotation (PR #142)

10. Endopolyphosphatase (EC 3.6.1.10) (Deoxyadenosine triphosphate phosphohydrolase) (dATP phosphohydrolase) (EC 3.6.1.-) (Exopolyphosphatase) (EC 3.6.1.11) (Phosphate metabolism protein 5) (r_4335)
   dATP + H2O => dADP + H+ + phosphate  (cytoplasm)
   Genes: PPN1
   Note: added after new annotation (PR #142)

11. dADP deamination (r_1725)
   dADP + H+ + H2O => ammonium + dIDP  (cytoplasm)

12. 3',5'-cyclic-nucleotide phosphodiesterase (r_0035)
   3',5'-cyclic IMP + H2O => H+ + IMP  (cytoplasm)
   Genes: PDE2

13. adenylosuccinate synthase (r_0153)
   GTP + IMP + L-aspartate => adenylo-succinate + GDP + 2 H+ + phosphate  (cytoplasm)
   Genes: ADE12

14. adenylosuccinate lyase (r_0152)
   adenylo-succinate <=> AMP + fumarate  (cytoplasm)
   Genes: ADE13

15. IMP dehydrogenase (r_0565)
   H2O + IMP + NAD => H+ + NADH + xanthosine-5-phosphate  (cytoplasm)
   Genes: IMD2 or IMD3 or IMD4

16. GMP synthase (r_0514)
   ATP + H2O + L-glutamine + xanthosine-5-phosphate => AMP + diphosphate + GMP + 2 H+ + L-glutamate  (cytoplasm)
   Genes: GUA1

17. guanylate kinase (r_0528)
   ATP + GMP => ADP + GDP  (cytoplasm)
   Genes: GUK1

18. 5'-nucleotidase (XMP) (r_1620)
   H2O + xanthosine-5-phosphate => phosphate + xanthosine  (cytoplasm)

19. inosine monophosphate cyclohydrolase (r_0570)
   phosphoribosyl-formamido-carboxamide <=> H2O + IMP  (cytoplasm)
   Genes: ADE16 or ADE17

20. 3',5'-cyclic-nucleotide phosphodiesterase (r_0036)
   3',5'-cyclic GMP + H2O => GMP + H+  (cytoplasm)
   Genes: PDE2

21. 3',5'-cyclic-nucleotide phosphodiesterase (r_0037)
   3',5'-cyclic CMP + H2O => CMP + H+  (cytoplasm)
   Genes: PDE2

22. adenylate kinase (r_0148)
   AMP + ATP => 2 ADP  (cytoplasm)
   Genes: FAP7 or ADK1

23. adenylate kinase (r_0149)
   AMP + ATP => 2 ADP  (cytoplasm)
   Genes: ADK2

24. adenylate kinase (GTP) (r_0150)
   AMP + GTP <=> ADP + GDP  (cytoplasm)
   Genes: ADK2

25. ATP adenylyltransferase (r_0222)
   ADP + ATP + H+ => P(1),P(4)-bis(5'-adenosyl) tetraphosphate + phosphate  (cytoplasm)
   Genes: APA2

26. ATP adenylyltransferase (r_0223)
   ADP + GTP + H+ => P1-(5'-adenosyl),P4-(5'-guanosyl) tetraphosphate + phosphate  (cytoplasm)
   Genes: APA1

27. ATP adenylyltransferase (r_0224)
   GDP + GTP + H+ => P(1),P(4)-bis(5'-guanosyl) tetraphosphate + phosphate  (cytoplasm)
   Genes: APA1

28. nucleoside diphosphatase (r_0788)
   ADP + H2O => AMP + H+ + phosphate  (cytoplasm)
   Genes: YND1

29. nucleoside diphosphatase (r_0789)
   GDP + H2O => GMP + H+ + phosphate  (cytoplasm)
   Genes: YND1

30. nucleoside diphosphate kinase (r_0800)
   ATP + GDP => ADP + GTP  (cytoplasm)
   Genes: YNK1

31. nucleoside triphosphatase (r_0804)
   GTP + H2O => GDP + H+ + phosphate  (cytoplasm)
   Genes: FUN12 or DNM1 or YND1

32. phosphoribosylpyrophosphate amidotransferase (r_0915)
   H2O + L-glutamine + PRPP => 5-phosphoribosylamine + diphosphate + L-glutamate  (cytoplasm)
   Genes: ADE4

33. phosphoribosylglycinamidine synthetase (r_0914)
   5-phosphoribosylamine + ATP + L-glycine => 5-phospho-ribosyl-glycineamide + ADP + H+ + phosphate  (cytoplasm)
   Genes: ADE57

34. glycinamide ribotide transformylase (r_0499)
   10-formyl-THF + 5-phospho-ribosyl-glycineamide => 5'-phosphoribosyl-N-formylglycineamide + H+ + THF  (cytoplasm)
   Genes: ADE8

35. 5'-phosphoribosylformyl glycinamidine synthetase (r_0079)
   5'-phosphoribosyl-N-formylglycineamide + ATP + H2O + L-glutamine => 5'-phosphoribosyl-N-formylglycineamidine + ADP + H+ + L-glutamate + phosphate  (cytoplasm)
   Genes: ADE6

36. phopshoribosylaminoimidazole synthetase (r_0855)
   5'-phosphoribosyl-N-formylglycineamidine + ATP => 5'-phosphoribosyl-5-aminoimidazole + ADP + H+ + phosphate  (cytoplasm)
   Genes: ADE57
   Note: MetaNetX ID curated (PR #220) | alternative MetaNetX ID MNXR108734 (PR #220) | model.S(601,678) curated (PR #222)

37. phosphoribosylaminoimidazole-carboxylase (r_0911)
   5'-phosphoribosyl-5-aminoimidazole + CO2 => H+ + phosphoribosyl-carboxy-aminoimidazole  (cytoplasm)
   Genes: ADE2
   Note: alternative MetaNetX ID MNXR136160 (PR #220) | KEGG ID curated (PR #220) | alternative KEGG ID "R07404, R7405" (PR #220) | model.S(288,700) curated (PR #222) | model.S(324,700) curated (PR #222) | model.S(610,700) curated (PR #222) | model.S(1035,700) curated (PR #222)

38. phosphoribosyl amino imidazolesuccinocarbozamide synthetase (r_0908)
   ATP + L-aspartate + phosphoribosyl-carboxy-aminoimidazole => 5'-phosphoribosyl-4-(N-succinocarboxamide)-5-aminoimidazole + ADP + 2 H+ + phosphate  (cytoplasm)
   Genes: ADE1
   Note: model.S(601,697) curated (PR #222)

39. adenylosuccinate lyase (AICAR) (r_0151)
   5'-phosphoribosyl-4-(N-succinocarboxamide)-5-aminoimidazole => AICAR + fumarate  (cytoplasm)
   Genes: ADE13

40. phosphoribosylaminoimidazolecarboxamide formyltransferase (r_0912)
   10-formyl-THF + AICAR <=> phosphoribosyl-formamido-carboxamide + THF  (cytoplasm)
   Genes: ADE16 or ADE17

41. ribonucleoside-triphosphate reductase (ATP) (r_0970)
   ATP + H+ + TRX1 => dATP + H2O + TRX1 disulphide  (cytoplasm)
   Genes: TRX2
   Note: alternative MetaNetX ID MNXR137376 (PR #220) | model.S(601,741) curated (PR #222)

42. ribonucleoside-triphosphate reductase (GTP) (r_0972)
   GTP + H+ + TRX1 => dGTP + H2O + TRX1 disulphide  (cytoplasm)
   Genes: TRX2
   Note: alternative MetaNetX ID MNXR137377 (PR #220) | model.S(601,743) curated (PR #222)

43. nucleoside-triphosphatase (dGTP) (r_1975)
   dGTP + H2O => dGDP + H+ + phosphate  (cytoplasm)

44. deoxyguanylate kinase (dGMP:ATP) (r_0330)
   ATP + dGMP <=> ADP + dGDP  (cytoplasm)
   Genes: GUK1

45. nucleoside diphosphate kinase (r_0798)
   ATP + dGDP => ADP + dGTP  (cytoplasm)
   Genes: YNK1

46. 2'-Deoxyguanosine 5'-triphosphate diphosphohydrolase (r_4267)
   dGTP + H2O => dGMP + diphosphate + H+  (cytoplasm)
   Genes: HAM1
   Note: added after new annotation (PR #142)

47. 5'-nucleotidase (dGMP) (r_1616)
   dGMP + H2O => 2'-deoxyguanosine + phosphate  (cytoplasm)
   Genes: YGK1 or YBR242W

48. nucleoside-diphosphatase (dGDP) (r_1974)
   dGDP + H2O => dGMP + H+ + phosphate  (cytoplasm)

49. ribonucleotide reductase (r_0974)
   ADP + H+ + TRX1 => dADP + H2O + TRX1 disulphide  (cytoplasm)
   Genes: RNR1 or RNR4 or RNR3 or RNR2
   Note: alternative MetaNetX ID MNXR137337 (PR #220) | model.S(601,745) curated (PR #222)

50. ribonucleotide reductase (r_0975)
   ADP + H+ + TRX1 => dADP + H2O + TRX1 disulphide  (cytoplasm)
   Genes: RNR1 or RNR4 or RNR3 or RNR2
   Note: alternative MetaNetX ID MNXR137337 (PR #220) | model.S(607,746) curated (PR #222)

51. ribonucleotide reductase (r_0978)
   GDP + H+ + TRX1 => dGDP + H2O + TRX1 disulphide  (cytoplasm)
   Genes: RNR1 or RNR4 or RNR3 or RNR2
   Note: alternative MetaNetX ID MNXR137338 (PR #220) | model.S(601,749) curated (PR #222)

52. ribonucleotide reductase (r_0979)
   GDP + H+ + TRX1 => dGDP + H2O + TRX1 disulphide  (cytoplasm)
   Genes: RNR1 or RNR4 or RNR3 or RNR2
   Note: alternative MetaNetX ID MNXR137338 (PR #220) | model.S(607,750) curated (PR #222)

53. xanthine phosphoribosyltransferase (r_1091)
   9H-xanthine + PRPP => diphosphate + xanthosine-5-phosphate  (cytoplasm)
   Genes: XPT1

54. 5'-nucleotidase (AMP) (r_1613)
   AMP + H2O => adenosine + phosphate  (cytoplasm)

55. adenosine kinase (r_0142)
   adenosine + ATP => ADP + AMP + H+  (cytoplasm)
   Genes: ADO1

56. adenosine phosphorylase (r_4749)
   adenosine + phosphate <=> adenine + alpha-D-ribose 1-phosphate(2-)  (cytoplasm)
   Genes: PNP1
   Note: New rxns from databases curation (PR #304)

57. ATP deamination (r_1722)
   ATP + H+ + H2O => ammonium + ITP  (cytoplasm)

58. nucleoside triphosphatase (r_0807)
   H2O + ITP => H+ + IDP + phosphate  (cytoplasm)
   Genes: YND1

59. nucleoside diphosphatase (r_0793)
   H2O + IDP => H+ + IMP + phosphate  (cytoplasm)
   Genes: YND1

60. nucleoside diphosphate kinase (r_0801)
   ATP + IDP => ADP + ITP  (cytoplasm)
   Genes: YNK1

61. ADP deamination (r_1724)
   ADP + H+ + H2O => ammonium + IDP  (cytoplasm)

62. insosine kinase (r_1850)
   ATP + inosine => ADP + H+ + IMP  (cytoplasm)

63. ADP-ribose 1''-phosphate phosphatase (EC 3.1.3.84) (EC 3.2.2.-) ([Protein ADP-ribosylglutamate] hydrolase) (r_4157)
   H2O + ADP-D-ribose 1''-phosphate <=> phosphate + ADP-ribose  (cytoplasm)
   Genes: POA1 or PDL32
   Note: added after new annotation (PR #142)

64. ADP-ribose pyrophosphatase (EC 3.6.1.13) (ADP-ribose diphosphatase) (ADP-ribose phosphohydrolase) (Adenosine diphosphoribose pyrophosphatase) (ADPR-PPase) (r_4160)
   H2O + ADP-ribose <=> AMP + 2 H+ + D-ribofuranose 5-phosphate  (cytoplasm)
   Genes: YSA1
   Note: added after new annotation (PR #142)

65. nucleoside-triphosphate diphosphohydrolase (r_4265)
   H2O + ribonucleoside 5'-triphosphate => diphosphate + H+ + ribonucleoside 5'-phosphate  (cytoplasm)
   Genes: HAM1
   Note: added after new annotation (PR #142)

66. dTTP diphosphohydrolase (r_4268)
   dTTP + H2O => diphosphate + dTMP + H+  (cytoplasm)
   Genes: HAM1
   Note: added after new annotation (PR #142)

67. Inosine triphosphate pyrophosphatase (ITPase) (Inosine triphosphatase) (EC 3.6.1.9) (Hydroxylaminopurine sensitivity protein 1) (Non-canonical purine NTP pyrophosphatase) (Non-standard purine NTP pyrophosphatase) (Nucleoside-triphosphate diphosphatase) (Nucleoside-triphosphate pyrophosphatase) (NTPase) (r_4269)
   H2O + 2'-deoxyribonucleoside 5'-triphosphate <=> diphosphate + H+ + 2'-deoxyribonucleoside 5'-phosphate  (cytoplasm)
   Genes: HAM1
   Note: added after new annotation (PR #142)

68. Polyphosphate phosphohydrolase (r_4333)
   H2O + polyphosphate <=> H+ + 2 phosphate  (cytoplasm)
   Genes: PPX1 or PPN1
   Note: added after new annotation (PR #142)

69. alkaline phosphatase (r_4345)
   H2O + guanosine 2'-monophosphate => guanosine + phosphate  (cytoplasm)

70. guanosine kinase (r_1821)
   ATP + guanosine => ADP + GMP + H+  (cytoplasm)

71. Guanosine 3'-phosphate phosphohydrolase (r_4347)
   H2O + 3'-GMP => guanosine + phosphate  (cytoplasm)

72. adenosine 3'-phosphate phosphohydrolase (r_4376)
   H2O + 3'-AMP => adenosine + phosphate  (cytoplasm)

73. Triphosphate phosphohydrolase (r_4403)
   H2O + triphosphate => diphosphate + phosphate  (cytoplasm)
   Genes: PPX1 or PPN1

74. alkaline phosphatase (r_4495)
   adenosine 2'-phosphate + H2O => adenosine + phosphate  (cytoplasm)

Genes: PDE1, PDE2, ADE6, ADO1, FAP7, ADK1, ADK2, ADE13, ADE12, APA2, APA1, GUK1, ADE8, GUA1, IMD2, IMD3, IMD4, ADE16, ADE17, YND1, YNK1, FUN12, DNM1, ADE57, ADE1, ADE2, ADE4, TRX2, RNR1, RNR4, RNR3, RNR2, XPT1, YGK1, YBR242W, POA1, PDL32, YSA1, HAM1, PPX1, PPN1, PNP1